GCA_002925905.1 (dienerlab/2026_strain_course): 1,2-dichloroethane degradation
Organism: an organism or community that the file does not name
4 reactions and 11 genes.

1. Acetaldehyde:NADP+ oxidoreductase, EC 1.2.1.5
   H2O + NADP + Acetaldehyde -> 2 H+ + NADPH + Acetate  (cytosol)
   Genes: PRDB01000001_1_1227 or PRDB01000001_1_866 or PRDB01000001_1_880 or PRDB01000002_1_49 or PRDB01000005_1_69 or PRDB01000006_1_224 or PRDB01000007_1_26 or PRDB01000007_1_68 or PRDB01000008_1_181 or PRDB01000011_1_191
   KEGG R00711; MetaNetX MNXR95750

2. 6-Oxohexanoate:NADP oxidoreductase, EC 1.2.1.4
   H2O + NADP + 6-Oxohexanoate <-> 2 H+ + NADPH + Adipate  (cytosol)
   Genes: PRDB01000001_1_1227 or PRDB01000001_1_866 or PRDB01000001_1_880 or PRDB01000002_1_49 or PRDB01000005_1_69 or PRDB01000006_1_224 or PRDB01000007_1_26 or PRDB01000007_1_68 or PRDB01000008_1_181 or PRDB01000011_1_191
   KEGG R05099; MetaNetX MNXR109317

3. Chloroacetaldehyde:NAD+ oxidoreductase, EC 1.2.1.3
   H2O + NAD + 2-Chloroethanal <-> 2 H+ + NADH + Chloroacetic acid  (cytosol)
   Genes: PRDB01000001_1_1227 or PRDB01000001_1_866 or PRDB01000001_1_880 or PRDB01000002_1_223 or PRDB01000002_1_49 or PRDB01000005_1_69 or PRDB01000006_1_224 or PRDB01000007_1_26 or PRDB01000007_1_68 or PRDB01000008_1_181 or PRDB01000011_1_191
   KEGG R05286; MetaNetX MNXR109457

4. Chloroacetic acid halidohydrolase, EC 3.8.1.2
   H2O + Chloroacetic acid <-> H+ + Glycolate + Cl-  (cytosol)
   KEGG R05287; MetaNetX MNXR109458

Genes: PRDB01000001_1_1227, PRDB01000001_1_866, PRDB01000001_1_880, PRDB01000002_1_49, PRDB01000005_1_69, PRDB01000006_1_224, PRDB01000007_1_26, PRDB01000007_1_68, PRDB01000008_1_181, PRDB01000011_1_191, PRDB01000002_1_223